Lipids in an organism or community that the file does not name
Subsystem of SRR9206339.asm1 (Gibbons-Lab/2021_microbiome_course_data), a genome-scale metabolic model of an organism or community that the file does not name. It holds 5 reactions and 6 genes.
The model file names no subsystems; reactions are grouped by the subsystem or pathway that their identifiers have in BiGG, VMH, KEGG or MetaCyc, so a group may be only a fragment of its pathway.

1. Acetyl CoA C acyltransferase  decanoyl CoA, EC 2.3.1.16
   Acetyl-CoA + Decanoyl CoA <=> 3-Oxododecanoyl-CoA + Coenzyme A  (cytosol)
   Rhea 31183, 31184; KEGG R04742; MetaNetX MNXR95200

2. Acyl CoA dehydrogenase  2 methylbutnoyl CoA, EC 1.3.99.2
   2 2-Methylbutanoyl-CoA + O2 => 2 Trans-2-Methylbut-2-enoyl-CoA + 2 H2O  (cytosol)
   Genes: k141_74_121
   MetaNetX MNXR95309

3. Acyl CoA dehydrogenase  decanoyl CoA, EC 1.3.99.3
   Decanoyl CoA + Nicotinamide adenine dinucleotide <=> Trans-Dec-2-enoyl-CoA + H+ + Nicotinamide adenine dinucleotide - reduced  (cytosol)
   Genes: k141_74_121
   MetaNetX MNXR95312

4. Acyl-CoA dehydrogenase (hexadecanoyl-CoA)
   Nicotinamide adenine dinucleotide + Palmitoyl-CoA (n-C16:0CoA) <=> H+ + Trans-Hexadec-2-enoyl-CoA + Nicotinamide adenine dinucleotide - reduced  (cytosol)
   Genes: k141_74_121
   Rhea 46072, 46073; MetaNetX MNXR95316

5. B-ketoacyl synthetase (n-C14:0), EC 2.3.1.41
   Acetyl-CoA + 17 H+ + 6 Malonyl CoA + 12 Nicotinamide adenine dinucleotide phosphate - reduced => 6 CO2 + 7 Coenzyme A + 5 H2O + 12 Nicotinamide adenine dinucleotide phosphate + Tetradecanoate (n-C14:0)  (cytosol)
   Genes: (k141_22_33 and k141_24_8 and k141_36_57 and k141_75_2) or (k141_22_33 and k141_24_8 and k141_36_57 and k141_62_165 and k141_75_2)
   MetaNetX MNXR100917